dimethyl sulfide biosynthesis from methionine in an organism or community that the file does not name
Subsystem of SGB_006 (petemeng/metagenomics-best-practices), a genome-scale metabolic model of an organism or community that the file does not name. It holds 4 reactions and 9 genes.

1. L-methionine methanethiol-lyase (deaminating;2-oxobutanoate-forming), EC 4.4.1.11
   H2O + L-Methionine => NH3 + MTTL + 2-Oxobutyrate  (cytosol)
   Genes: SGB_006__k141_37740_1 or SGB_006__k141_43602_2 or SGB_006__k141_53070_2 or SGB_006__k141_55943_1 or SGB_006__k141_57235_3
   KEGG R00654; MetaNetX MNXR101474

2. Selenomethionine methanethiol-lyase (deaminating), EC 4.4.1.1, 4.4.1.28
   H2O + Selenomethionine <=> NH3 + 2-Oxobutyrate + Methaneselenol  (cytosol)
   Genes: SGB_006__k141_19411_4 or SGB_006__k141_21056_3 or SGB_006__k141_37740_1 or SGB_006__k141_41346_4 or SGB_006__k141_43602_2 or SGB_006__k141_53070_2 or SGB_006__k141_55943_1 or SGB_006__k141_564_2 or SGB_006__k141_57235_3
   KEGG R04770; MetaNetX MNXR109104

3. L-methionine methanethiol-lyase, EC 4.4.1.11
   L-Methionine <=> MTTL + 2-Aminobut-2-enoate  (cytosol)
   Genes: SGB_006__k141_37740_1 or SGB_006__k141_43602_2 or SGB_006__k141_53070_2 or SGB_006__k141_55943_1 or SGB_006__k141_57235_3
   KEGG R08635; MetaNetX MNXR112155

4. 2-Aminobut-2-enoate aminohydrolase (spontaneous), EC 4.4.1.1, 4.4.1.28
   H2O + 2-Aminobut-2-enoate => NH3 + 2-Oxobutyrate  (cytosol)
   Genes: SGB_006__k141_19411_4 or SGB_006__k141_21056_3 or SGB_006__k141_37740_1 or SGB_006__k141_41346_4 or SGB_006__k141_43602_2 or SGB_006__k141_53070_2 or SGB_006__k141_55943_1 or SGB_006__k141_564_2 or SGB_006__k141_57235_3
   KEGG R08637; MetaNetX MNXR112157

Genes: SGB_006__k141_37740_1, SGB_006__k141_43602_2, SGB_006__k141_53070_2, SGB_006__k141_55943_1, SGB_006__k141_57235_3, SGB_006__k141_19411_4, SGB_006__k141_21056_3, SGB_006__k141_41346_4, SGB_006__k141_564_2